KBase model GCF_001028645.1: Pyrimidine metabolism
Organism: Staphylococcus capitis subsp. capitis
54 reactions and 33 genes.
The model file names no subsystems; reactions are grouped by the subsystem or pathway that their identifiers have in BiGG, VMH, KEGG or MetaCyc, so a group may be only a fragment of its pathway.

reaction | equation | compartment | EC | gene rule | PMID
rxn00364_c0: ATP:CMP phosphotransferase | ATP + CMP + H+ ⇌ ADP + CDP | cytosol | 2.7.4.14, 2.7.4.25 | ayp1020_RS03835 | -
rxn06076_c0: 2'-Deoxycytidine diphosphate:oxidized-thioredoxin 2'-oxidoreductase | CDP + trdrd → H2O + dCDP + trdox | cytosol | 1.17.4.1 | ayp1020_RS00490 and ayp1020_RS00495 and ayp1020_RS00485 | -
rxn01673_c0: ATP:dCDP phosphotransferase | ATP + dCDP ⇌ ADP + dCTP | cytosol | 2.7.4.6 | ayp1020_RS03795 | -
rxn01705_c0: dCTP:cytidine 5'-phosphotransferase | dCTP + Cytidine ⇌ CMP + H+ + dCDP | cytosol | 2.7.1.48 | ayp1020_RS04430 | -
rxn01219_c0: ATP:dCMP phosphotransferase | ATP + H+ + dCMP ⇌ ADP + dCDP | cytosol | 2.7.4.14, 2.7.4.25 | ayp1020_RS03835 | -
rxn01674_c0: dCTP:uridine 5'-phosphotransferase | Uridine + dCTP ⇌ H+ + UMP + dCDP | cytosol | 2.7.1.48 | ayp1020_RS04430 | -
rxn01129_c0: dATP:uridine 5'-phosphotransferase | dATP + Uridine ⇌ H+ + UMP + dADP | cytosol | 2.7.1.48 | ayp1020_RS04430 | -
rxn01516_c0: dTTP:uridine 5'-phosphotransferase | Uridine + TTP ⇌ H+ + UMP + dTDP | cytosol | 2.7.1.48 | ayp1020_RS04430 | -
rxn00708_c0: Uridine 5'-monophosphate phosphohydrolase | H2O + UMP → Phosphate + Uridine | cytosol | 3.1.3.5 | ayp1020_RS11225 | -
rxn00712_c0: UTP:uridine 5'-phosphotransferase | UTP + Uridine ⇌ UDP + H+ + UMP | cytosol | 2.7.1.48 | ayp1020_RS04430 | -
rxn01370_c0: dGTP:uridine 5'-phosphotransferase | dGTP + Uridine ⇌ H+ + UMP + dGDP | cytosol | 2.7.1.48 | ayp1020_RS04430 | -
rxn00713_c0: GTP:uridine 5'-phosphotransferase | GTP + Uridine ⇌ GDP + H+ + UMP | cytosol | 2.7.1.48 | ayp1020_RS04430 | -
rxn00709_c0: ATP:uridine 5'-phosphotransferase | ATP + Uridine ⇌ ADP + H+ + UMP | cytosol | 2.7.1.48 | ayp1020_RS04430 | -
rxn01679_c0: dUTP:uridine 5'-phosphotransferase | Uridine + dUTP ⇌ H+ + UMP + dUDP | cytosol | 2.7.1.48 | ayp1020_RS04430 | -
rxn00715_c0: ITP:uridine 5'-phosphotransferase | ITP + Uridine ⇌ H+ + IDP + UMP | cytosol | 2.7.1.48 | ayp1020_RS04430 | -
rxn00707_c0: ITP:cytidine 5'-phosphotransferase | ITP + Cytidine ⇌ CMP + H+ + IDP | cytosol | 2.7.1.48 | ayp1020_RS03835 | -
rxn01706_c0: dUTP:cytidine 5'-phosphotransferase | dUTP + Cytidine ⇌ CMP + H+ + dUDP | cytosol | 2.7.1.48 | ayp1020_RS04430 | -
rxn01678_c0: ATP:dUDP phosphotransferase | ATP + dUDP ⇌ ADP + dUTP | cytosol | 2.7.4.6 | ayp1020_RS03795 | -
rxn01510_c0: dGTP:cytidine 5'-phosphotransferase | dGTP + Cytidine ⇌ CMP + H+ + dGDP | cytosol | 2.7.1.48 | ayp1020_RS04430 | -
rxn01368_c0: Cytidine aminohydrolase | H2O + H+ + Cytidine ⇌ NH3 + Uridine | cytosol | 3.5.4.5 | ayp1020_RS04240 | -
rxn01515_c0: dTTP:cytidine 5'-phosphotransferase | TTP + Cytidine ⇌ CMP + H+ + dTDP | cytosol | 2.7.1.48 | ayp1020_RS04430 | -
rxn01512_c0: ATP:dTDP phosphotransferase | ATP + dTDP ⇌ ADP + TTP | cytosol | 2.7.4.6 | ayp1020_RS03795 | -
rxn01513_c0: ATP:dTMP phosphotransferase | ATP + H+ + dTMP ⇌ ADP + dTDP | cytosol | 2.7.4.12, 2.7.4.13, 2.7.4.9 | ayp1020_RS10780 | -
rxn01128_c0: dATP:cytidine 5'-phosphotransferase | dATP + Cytidine ⇌ CMP + H+ + dADP | cytosol | 2.7.1.48 | ayp1020_RS04430 | -
rxn05289_c0: NADPH:oxidized-thioredoxin oxidoreductase | NADPH + H+ + trdox ⇌ NADP + trdrd | cytosol | 1.6.4.5, 1.8.1.9 | ayp1020_RS07660 and ayp1020_RS03845 and ayp1020_RS00640 | -
rxn05235_c0: 2'-Deoxyuridine 5'-triphosphate:oxydized-thioredoxin 2'-oxidoreductase | CTP + trdrd → H2O + dCTP + trdox | cytosol | 1.17.4.2 | ayp1020_RS08820 | -
rxn05236_c0: 2'-Deoxyuridine 5'-triphosphate:oxydized-thioredoxin 2'-oxidoreductase | UTP + trdrd → H2O + dUTP + trdox | cytosol | 1.17.4.2 | ayp1020_RS08820 | -
rxn06075_c0: 2'-Deoxyuridine 5'-diphosphate:oxidized-thioredoxin 2'-oxidoreductase | UDP + trdrd → H2O + dUDP + trdox | cytosol | 1.17.4.1 | ayp1020_RS00490 and ayp1020_RS00495 and ayp1020_RS00485 | -
rxn00409_c0: ATP:CDP phosphotransferase | ATP + CDP ⇌ ADP + CTP | cytosol | 2.7.4.6 | ayp1020_RS03795 | -
rxn00410_c0: UTP:ammonia ligase(ADP-forming) | ATP + NH3 + UTP ⇌ ADP + Phosphate + CTP + 2 H+ | cytosol | 6.3.4.2 | ayp1020_RS06440 | -
rxn01218_c0: 2'-Deoxycytidine 5'-monophosphate phosphohydrolase | H2O + dCMP → Phosphate + Deoxycytidine | cytosol | 3.1.3.-, 3.1.3.5 | ayp1020_RS11225 | -
rxn01800_c0: Deoxycytidine aminohydrolase | H2O + H+ + Deoxycytidine → NH3 + Deoxyuridine | cytosol | 3.5.4.14, 3.5.4.5 | ayp1020_RS04240 | -
rxn01518_c0: ATP:deoxyuridine 5'-phosphotransferase | ATP + Deoxyuridine ⇌ ADP + H+ + dUMP | cytosol | 2.7.1.21 | ayp1020_RS06400 | -
rxn01521_c0: 2'-Deoxyuridine 5'-monophosphate phosphohydrolase | H2O + dUMP → Phosphate + Deoxyuridine | cytosol | 3.1.3.5 | ayp1020_RS11225 | -
rxn01799_c0: deoxyuridine:orthophosphate 2-deoxy-D-ribosyltransferase | Phosphate + Deoxyuridine ⇌ Uracil + deoxyribose-1-phosphate | cytosol | 2.4.2.1, 2.4.2.23, 2.4.2.3 | ayp1020_RS06505 | -
rxn00776_c0: uracil hydro-lyase (adding D-ribose 5-phosphate;pseudouridine-5'-phosphate-forming) | Uracil + ribose-5-phosphate → H2O + Pseudouridine 5'-phosphate | cytosol | 3.2.-.-, 4.2.1.70 | (ayp1020_RS02835 and ayp1020_RS06835) or (ayp1020_RS02450 and ayp1020_RS05060 and ayp1020_RS03885) | -
rxn00711_c0: UMP:diphosphate phospho-alpha-D-ribosyltransferase | Uracil + PRPP → PPi + H+ + UMP | cytosol | 2.4.2.9 | ayp1020_RS06365 and ayp1020_RS02455 | -
rxn01520_c0: 5,10-Methylenetetrahydrofolate:dUMP C-methyltransferase | 5-10-Methylenetetrahydrofolate + dUMP → dTMP + Dihydrofolate | cytosol | 2.1.1.45 | ayp1020_RS03635 | -
rxn01145_c0: Thymidylate 5'-phosphohydrolase | H2O + dTMP → Phosphate + Thymidine | cytosol | 3.1.3.35, 3.1.3.5 | ayp1020_RS11225 | -
rxn01143_c0: ATP:thymidine 5'-phosphotransferase | ATP + Thymidine ⇌ ADP + H+ + dTMP | cytosol | 2.7.1.21 | ayp1020_RS06400 | -
rxn01217_c0: dCMP aminohydrolase | H2O + H+ + dCMP → NH3 + dUMP | cytosol | 3.5.4.12 | ayp1020_RS04340 | -
rxn01362_c0: Orotidine-5'-phosphate:diphosphate phospho-alpha-D-ribosyl-transferase | PRPP + Orotate → PPi + H+ + Orotidylic acid | cytosol | 2.4.2.10 | ayp1020_RS02490 | -
rxn00710_c0: orotidine-5'-phosphate carboxy-lyase (UMP-forming) | H+ + Orotidylic acid → CO2 + UMP | cytosol | 4.1.1.23 | ayp1020_RS02485 | -
rxn01465_c0: (S)-Dihydroorotate amidohydrolase | H2O + S-Dihydroorotate ⇌ H+ + N-Carbamoyl-L-aspartate | cytosol | 3.5.2.3 | ayp1020_RS02470 | -
rxn02762_c0: 2',3'-Cyclic CMP 3'-nucleotidohydrolase | H2O + 2',3'-Cyclic CMP → H+ + 3'-CMP | cytosol | 3.1.4.16 | ayp1020_RS01375 and ayp1020_RS09305 | -
rxn00363_c0: Cytidine-5'-monophosphate phosphohydrolase | H2O + CMP → Phosphate + Cytidine | cytosol | 3.1.3.5, 3.1.3.91 | ayp1020_RS11225 | -
rxn00369_c0: GTP:cytidine 5'-phosphotransferase | GTP + Cytidine ⇌ GDP + CMP + H+ | cytosol | 2.7.1.-, 2.7.1.48 | ayp1020_RS04430 | -
rxn00365_c0: ATP:cytidine 5'-phosphotransferase | ATP + Cytidine ⇌ ADP + CMP + H+ | cytosol | 2.7.1.-, 2.7.1.213, 2.7.1.48 | ayp1020_RS04430 | -
rxn00368_c0: UTP:cytidine 5'-phosphotransferase | UTP + Cytidine ⇌ UDP + CMP + H+ | cytosol | 2.7.1.48 | ayp1020_RS04430 | -
rxn02522_c0: 2',3'-Cyclic UMP 3'-nucleotidohydrolase | H2O + 2',3'-Cyclic UMP → H+ + 3'-UMP | cytosol | 3.1.4.16 | ayp1020_RS01375 and ayp1020_RS09305 | -
rxn00414_c0: hydrogen-carbonate:L-glutamine amido-ligase (ADP-forming, carbamate-phosphorylating) | H2O + 2 ATP + L-Glutamine + H2CO3 → 2 ADP + Phosphate + L-Glutamate + 2 H+ + Carbamoylphosphate | cytosol | 6.3.5.5 | ayp1020_RS02475 and ayp1020_RS02480 | -
rxn01018_c0: Carbamoyl-phosphate:L-aspartate carbamoyltransferase | L-Aspartate + Carbamoylphosphate → Phosphate + H+ + N-Carbamoyl-L-aspartate | cytosol | 2.1.3.2 | ayp1020_RS02465 | -
rxn00117_c0: ATP:UDP phosphotransferase | ATP + UDP ⇌ ADP + UTP | cytosol | 2.7.4.6 | ayp1020_RS03795 | -
rxn00412_c0: UTP:L-glutamine amido-ligase (ADP-forming) | H2O + ATP + L-Glutamine + UTP → ADP + Phosphate + L-Glutamate + CTP + 2 H+ | cytosol | 6.3.4.2 | ayp1020_RS06440 | -